KBase model GCF_000225465.1: Arginine and proline metabolism
Organism: Buchnera aphidicola str. Ua (Uroleucon ambrosiae)
4 reactions and 1 gene.
The model file names no subsystems; reactions are grouped by the subsystem or pathway that their identifiers have in BiGG, VMH, KEGG or MetaCyc, so a group may be only a fragment of its pathway.

1. L-glutamate 5-semialdehyde dehydratase (spontaneous)
   L-Glutamate5-semialdehyde -> H2O + H+ + 1-Pyrroline-5-carboxylate  (cytosol)

2. L-Proline:NADP+ 5-oxidoreductase, EC 1.5.1.2
   NADPH + 2 H+ + 1-Pyrroline-5-carboxylate -> NADP + L-Proline  (cytosol)

3. Carbamoyl-phosphate:L-ornithine carbamoyltransferase, EC 2.1.3.3
   Ornithine + Carbamoylphosphate -> Phosphate + H+ + Citrulline  (cytosol)
   Genes: BUAMB_RS01735

4. L-ornithine carboxy-lyase (putrescine-forming), EC 4.1.1.17
   Ornithine + H+ -> CO2 + Putrescine  (cytosol)